De Novo Triacylglycerol Biosynthesis TG(15:0/18:0/24:0) (SMP0088856, PW089875)

Organism: Rattus norvegicus
Category: Metabolic

Description
A triglyceride (TG, triacylglycerol, TAG, or triacylglyceride) is an ester derived from glycerol and three fatty acids. Triglycerides are the main constituents of body fat in humans and other animals, as well as vegetable fat. They are also present in the blood to enable the bidirectional transference of adipose fat and blood glucose from the liver, and are a major component of human skin oils (Wikipedia). De novo biosynthesis of triglycerides is also known as the phosphatidic acid pathway, and it is mainly associated with the liver and adipose tissue. All membrane-localized enzymes are coloured dark green in the image. First, dihydroxyacetone phosphate (or glycerone phosphate) from glycolysis is used by the cytosolic enzyme glycerol-3-phosphate dehydrogenase [NAD(+)] to synthesize sn-glycerol 3-phosphate. Second, the mitochondrial outer membrane enzyme glycerol-3-phosphate acyltransferase esterifies an acyl-group to the sn-1 position of sn-glycerol 3-phosphate to form 1-acyl-sn-glycerol 3-phosphate (lysophosphatidic acid or LPA). The next three steps are localized to the endoplasmic reticulum membrane. The enzyme 1-acyl-sn-glycerol-3-phosphate acyltransferase converts LPA into phosphatidic acid (1,2-diacyl-sn-glycerol 3-phosphate) by esterifying an acyl-group to the sn-2 position of the glycerol backbone. Next, magnesium-dependent phosphatidate phosphatase catalyzes the conversion of phosphatidic acid into diacylglycerol. Last, the enzyme diacylglycerol O-acyltransferase synthesizes triacylglycerol from diacylglycerol and a fatty acyl-CoA.

Proteins
Glycerol-3-phosphate dehydrogenase [NAD(+)] (Gpd1l, D3ZAP9); Glycerol-3-phosphate acyltransferase 2, mitochondrial (Gpat2, D3ZI76); 1-acylglycerol-3-phosphate O-acyltransferase 1; Lipin 2; Diacylglycerol O-acyltransferase 1 (Dgat1, Q9ERM3)

Metabolites
Coenzyme A; DG(15:0/18:0/0:0); Dihydroxyacetone phosphate; Glycerol 3-phosphate; Hydrogen Ion; LPA(15:0/0:0); NAD; NADH; PA(15:0/18:0); Pentadecanoyl-CoA; Phosphate; Stearoyl-CoA; TG(15:0/18:0/24:0); Tetracosanoyl-CoA; Water

Steps
1. NADH + Dihydroxyacetone phosphate + Hydrogen Ion => NAD + Glycerol 3-phosphate; catalyst: Glycerol-3-phosphate dehydrogenase [NAD(+)], cytoplasmic (Gpd1l)
2. Pentadecanoyl-CoA + Glycerol 3-phosphate => Coenzyme A + LPA(15:0/0:0); catalyst: Glycerol-3-phosphate acyltransferase 2, mitochondrial (Gpat2)
3. Transport: LPA(15:0/0:0) [Mitochondrial Outer Membrane] => LPA(15:0/0:0) [Endoplasmic Reticulum Membrane]
4. Stearoyl-CoA + LPA(15:0/0:0) => Coenzyme A + PA(15:0/18:0); catalyst: 1-acylglycerol-3-phosphate O-acyltransferase 1
5. PA(15:0/18:0) + Water => DG(15:0/18:0/0:0) + Phosphate; catalyst: Lipin 2
6. Tetracosanoyl-CoA + DG(15:0/18:0/0:0) => Coenzyme A + TG(15:0/18:0/24:0); catalyst: Diacylglycerol O-acyltransferase (Dgat1)

Linked pathways
Glycolysis via Dihydroxyacetone phosphate